Lactobacillus plantarum strain TL2766 (Tjmoutinho/Lactobacillus): Pantothenate and CoA biosynthesis
Organism: Lactiplantibacillus plantarum
11 reactions and 8 genes.
The model file names no subsystems; reactions are grouped by the subsystem or pathway that their identifiers have in BiGG, VMH, KEGG or MetaCyc, so a group may be only a fragment of its pathway.

1. ATP:pantothenate 4'-phosphotransferase (rxn12510_c), EC 2.7.1.33
   ATP + PAN <=> ADP + H+ + 4-phosphopantothenate  (cytosol)
   Genes: 1590_._270_._peg_._1989 or 1590_._270_._peg_._1989

2. (R)-4'-Phosphopantothenate:L-cysteine ligase (rxn09177_c), EC 6.3.2.5
   CTP + L-Cysteine + 4-phosphopantothenate => PPi + CMP + 2 H+ + (R)-4'-Phosphopantothenoyl-L-cysteine  (cytosol)
   Genes: 1590_._270_._peg_._739

3. ATP:pantothenate 4'-phosphotransferase (rxn03047_c), EC 2.7.1.33
   ATP + N-Pantothenoylcysteine <=> ADP + H+ + (R)-4'-Phosphopantothenoyl-L-cysteine  (cytosol)
   Genes: 1590_._270_._peg_._1989

4. N-[(R)-4'-Phosphopantothenoyl]-L-cysteine carboxy-lyase (rxn02341_c), EC 4.1.1.36
   H+ + (R)-4'-Phosphopantothenoyl-L-cysteine => CO2 + Phosphopantetheine  (cytosol)
   Genes: 1590_._270_._peg_._739 and 1590_._270_._peg_._739

5. ATP:pantetheine-4'-phosphate adenylyltransferase (rxn02175_c), EC 2.7.7.3
   ATP + Phosphopantetheine <=> PPi + Dephospho-CoA  (cytosol)
   Genes: 1590_._270_._peg_._1853

6. ATP:dephospho-CoA 3'-phosphotransferase (rxn00100_c), EC 2.7.1.24
   ATP + Dephospho-CoA => ADP + CoA + H+  (cytosol)
   Genes: 1590_._270_._peg_._640

7. ATP:pantothenate 4'-phosphotransferase (rxn02128_c), EC 2.7.1.33, 2.7.1.34
   ATP + Pantetheine <=> ADP + H+ + Phosphopantetheine  (cytosol)
   Genes: 1590_._270_._peg_._1989

8. (R)-4'-Phosphopantothenate:L-cysteine ligase (rxn12512_c), EC 6.3.2.5, 6.3.2.51
   ATP + L-Cysteine + 4-phosphopantothenate => PPi + AMP + 2 H+ + (R)-4'-Phosphopantothenoyl-L-cysteine  (cytosol)
   Genes: 1590_._270_._peg_._739

9. (R)-Pantoate:NADP+ 2-oxidoreductase (rxn01790_c), EC 1.1.1.169
   NADP + Pantoate <=> NADPH + H+ + 2-Dehydropantoate  (cytosol)
   Genes: (1590_._270_._peg_._11 or 1590_._270_._peg_._2285 or 1590_._270_._peg_._567) or (1590_._270_._peg_._11 or 1590_._270_._peg_._2285 or 1590_._270_._peg_._567)

10. 5,10-Methylenetetrahydrofolate:3-methyl-2-oxobutanoate hydroxymethyltransferase (rxn00912_c), EC 2.1.2.11
   H2O + 3-Methyl-2-oxobutanoate + 5-10-Methylenetetrahydrofolate <=> Tetrahydrofolate + 2-Dehydropantoate  (cytosol)
   Genes: 1590_._270_._peg_._306

11. CoA:apo-[acyl-carrier-protein] pantetheinephosphotransferase (rxn06023_c), EC 2.7.8.-, 2.7.8.7
   CoA + apo-ACP => Adenosine 3-5-bisphosphate + ACP  (cytosol)